"Amino sugar and nucleotide sugar metabolism" in an organism or community that the file does not name
Subsystem of iCbes, Genome-scale metabolic model of Cladicellulosiruptor bescii (zhanglab/GEM-iCbes), a genome-scale metabolic model of an organism or community that the file does not name. It holds 11 reactions and 12 genes.

- H2O + N-Acetyl-D-glucosamine 6-phosphate <=> Acetate + D-Glucosamine 6-phosphate in the cytosol. N-Acetyl-D-glucosamine-6-phosphate amidohydrolase (EC 3.5.1.25), encoded by Athe_0096.
- alpha-D-Glucosamine 1-phosphate <=> D-Glucosamine 6-phosphate in the cytosol. D-Glucosamine 1-phosphate 1,6-phosphomutase (EC 5.4.2.10), encoded by Athe_2324.
- Acetyl-CoA + alpha-D-Glucosamine 1-phosphate <=> CoA + H+ + N-Acetyl-alpha-D-glucosamine 1-phosphate in the cytosol. Acetyl-CoA:D-glucosamine-1-phosphate N-acetyltransferase (EC 2.3.1.157), encoded by Athe_0635.
- UTP + H+ + N-Acetyl-alpha-D-glucosamine 1-phosphate <=> Diphosphate + UDP-N-acetyl-alpha-D-glucosamine in the cytosol. UTP:N-acetyl-alpha-D-glucosamine-1-phosphate uridylyltransferase (EC 2.7.7.23), encoded by Athe_0635.
- H2O + UDP-N-acetyl-alpha-D-glucosamine <=> UDP + H+ + N-Acetyl-D-mannosamine in the cytosol. UDP-N-acetyl-D-glucosamine 2-epimerase (EC 3.2.1.183, 5.1.3.14), encoded by Athe_1946.
- UDP-N-acetyl-alpha-D-glucosamine <=> UDP-N-acetyl-D-galactosamine in the cytosol. UDP-N-acetyl-D-glucosamine 4-epimerase (EC 5.1.3.2, 5.1.3.7), encoded by Athe_1148 or Athe_0940.
- UDP-N-acetyl-alpha-D-glucosamine <=> UDP-N-acetyl-D-mannosamine in the cytosol. UDP-N-acetyl-D-glucosamine 2-epimerase (EC 5.1.3.14), encoded by Athe_1946.
- H2O + 2 NAD+ + UDP-N-acetyl-alpha-D-glucosamine <=> 2 NADH + 3 H+ + UDP-N-acetyl-2-amino-2-deoxy-D-glucuronate in the cytosol. UDP-N-acetyl-D-glucosamine:NAD+ 6-oxidoreductase (EC 1.1.1.136), encoded by Athe_1238.
- UDP-N-acetyl-alpha-D-glucosamine + Phosphoenolpyruvate <=> Orthophosphate + UDP-N-acetyl-3-(1-carboxyvinyl)-D-glucosamine in the cytosol. Phosphoenolpyruvate:UDP-N-acetyl-D-glucosamine 1-carboxyvinyl-transferase (EC 2.5.1.7), encoded by Athe_0779 or Athe_0207 or Athe_0630.
- NADPH + H+ + UDP-N-acetyl-3-(1-carboxyvinyl)-D-glucosamine => NADP+ + UDP-N-acetylmuramate in the cytosol. UDP-N-acetylmuramate:NADP+ oxidoreductase (EC 1.3.1.98), encoded by Athe_0319. "Based on homology analysis by Dmitry, this enzyme should use NADP cofactor. Therefore, R03191 has been removed from the model file, while R03192 remains."
- Orthophosphate + Chitobiose <=> N-Acetyl-D-glucosamine + N-Acetyl-alpha-D-glucosamine 1-phosphate in the cytosol. N,N'-diacetylchitobiose:phosphate N-acetyl-D-glucosaminyltransferase (EC 2.4.1.280), encoded by Athe_0459.

Genes: Athe_1946, Athe_0635, Athe_1148, Athe_0940, Athe_1238, Athe_0779, Athe_0207, Athe_0630, Athe_0096, Athe_2324, Athe_0319, Athe_0459